One subsystem of Lactobacillus rhamnosus strain R709 (Tjmoutinho/Lactobacillus), a genome-scale metabolic model of Lacticaseibacillus rhamnosus: 3 reactions and 3 genes.
The model file names no subsystems; reactions are grouped by the subsystem or pathway that their identifiers have in BiGG, VMH, KEGG or MetaCyc, so a group may be only a fragment of its pathway.

- ACTN <=> (S)-Acetoin in the cytosol. (R)-Acetoin racemase (EC 5.1.2.4), encoded by 47715_._276_._peg_._587.
- NADH + H+ + Butanal <=> NAD + n-Butanol in the cytosol. rxn02527 (EC 1.1.1.-), encoded by 47715_._276_._peg_._210.
- ATP + CoA + Acetoacetate => PPi + AMP + H+ + Acetoacetyl-CoA in the cytosol. Acetoacetate:CoA ligase (AMP-forming) (EC 6.2.1.16), encoded by 47715_._276_._peg_._2249.

Genes: 47715_._276_._peg_._587, 47715_._276_._peg_._210, 47715_._276_._peg_._2249

Subsystem: Butanoate metabolism